glycerol degradation to butanol in Streptococcus sp. M143
Subsystem of Generated by homology with MetaCyc database (JunGeng/Microbiota-D3), a genome-scale metabolic model of Streptococcus sp. M143. It holds 5 reactions and 5 genes.

- D-glyceraldehyde 3-phosphate + NAD+ + phosphate <-> 3-phospho-D-glyceroyl-phosphate + NADH + H+ in the system. glyceraldehyde-3-phosphate dehydrogenase;NAD-dependent glyceraldehyde-3-phosphate dehydrogenase;NAD+-dependent glyceraldehyde-3-phosphate dehydrogenase;glyceraldehyde 3-phosphate dehydrogenase (EC 1.2.1.12), encoded by WP_000260669.1. Rhea 10303; KEGG R01061.
- ATP + 3-phospho-D-glycerate <-> ADP + 3-phospho-D-glyceroyl-phosphate in the system. phosphoglycerate kinase;3-phosphoglycerate kinase (EC 2.7.2.3), encoded by WP_001096778.1. Rhea 14804; KEGG R01512.
- 2-phospho-D-glycerate <-> phosphoenolpyruvate + H2O in the system. enolase;phosphoglycerate enolase;phosphopyruvate hydratase (EC 4.2.1.11), encoded by WP_000022821.1. Rhea 10167; KEGG R00658.
- ADP + phosphoenolpyruvate + H+ -> ATP + pyruvate in the system. pyruvate kinase (EC 2.7.1.40), encoded by WP_001042830.1. Rhea 18157; KEGG R00200.
- D-glyceraldehyde 3-phosphate <-> glycerone phosphate in the system. triose phosphate isomerase;D-glyceraldehyde-3-phosphate aldose-ketose-isomerase;triosephosphate isomerase;triose-phosphate isomerase (EC 5.3.1.1), encoded by WP_000087899.1. Rhea 18588; KEGG R01015.

Genes: WP_000260669.1, WP_000022821.1, WP_000087899.1, WP_001096778.1, WP_001042830.1